One subsystem of SRR9220697.asm1 (Gibbons-Lab/2021_microbiome_course_data), a genome-scale metabolic model of an organism or community that the file does not name: 5 reactions and 9 genes.
The model file names no subsystems; reactions are grouped by the subsystem or pathway that their identifiers have in BiGG, VMH, KEGG or MetaCyc, so a group may be only a fragment of its pathway.

- 4 Hydroxy 2 oxoglutarate <=> Glyoxylate + Pyruvate in the cytosol. 2-dehydro-3-deoxy-phosphogluconate aldolase (EC 4.1.3.16, 4.1.3.42), encoded by k141_55_34 or (k141_43_32 and k141_43_39). Rhea 18169, 18170; KEGG R00470; MetaNetX MNXR97219.
- Glyoxylate + H2O + NAD+ => 2 H+ + NADH + Oxalate in the cytosol. Glyoxylate oxidase, encoded by k141_22_72 or k141_34_93 or k141_55_4. MetaNetX MNXR100304.
- Glyoxylate + H2O + O2 => Hydrogen peroxide + H+ + Oxalate in the cytosol. Glyoxylate dehydrogenase (EC 1.2.3.5), encoded by k141_55_30. Rhea 14837, 14838; KEGG R00466; MetaNetX MNXR100305.
- (R)-3-Hydroxybutyryl-CoA <=> Crotonoyl-CoA + H2O in the cytosol. (3R)-3-Hydroxybutanoyl-CoA hydro-lyase (EC 4.2.1.55), encoded by k141_43_18. MetaNetX MNXR94890.
- 2-Hydroxy-3-oxopropanoate + H+ + NADPH => (R)-Glycerate + NADP+ in the cytosol. Tartronate semialdehyde reductase (NADP), encoded by k141_48_300.

Genes: k141_55_34, k141_43_32, k141_43_39, k141_22_72, k141_34_93, k141_55_4, k141_55_30, k141_43_18, k141_48_300

Subsystem: Glyoxylate and dicarboxylate metabolism